Path2Models BMID000000141141: Caffeine metabolism
Organism: Agrobacterium radiobacter (strain K84 / ATCC BAA-868)
5 reactions and 1 gene.
The model assigns no subsystems; reactions are grouped by the KEGG pathway of their KEGG reaction, so a group may be only a fragment of its pathway. Arrows are two-way because the pipeline did not curate directions.

- hydrogen peroxide + 1-methyluric acid <-> 1-methyl-7H-xanthine + H2O + dioxygen in the intracellular. 1-methylxanthine:oxygen oxidoreductase (EC 1.17.3.2), encoded by Arad_9877. KEGG R07942.
- H2O + dioxygen + theobromine <-> hydrogen peroxide + 3,7-dimethyluric acid in the intracellular. 3,7-dimethylxanthine:oxygen oxidoreductase (EC 1.17.3.2), encoded by Arad_9877. KEGG R07978.
- H2O + dioxygen + 7-methylxanthine <-> hydrogen peroxide + 7-methylurate in the intracellular. 7-methylxanthine:oxygen oxidoreductase (EC 1.17.3.2), encoded by Arad_9877. KEGG R07979.
- H2O + dioxygen + 1,7-dimethylxanthine <-> hydrogen peroxide + 1,7-dimethyluric acid in the intracellular. 1,7-dimethylxanthine:oxygen oxidoreductase (EC 1.17.3.2), encoded by Arad_9877. KEGG R07977.
- 1,7-dimethylxanthine <-> 1,7-dimethyluric acid in the intracellular. R07945 (EC 1.14.14.1), encoded by Arad_9877. KEGG R07945.